Streptomycin biosynthesis in Lactiplantibacillus plantarum
Subsystem of Lactobacillus plantarum strain D13 (Tjmoutinho/Lactobacillus), a genome-scale metabolic model of Lactiplantibacillus plantarum. It holds 5 reactions and 6 genes.
The model file names no subsystems; reactions are grouped by the subsystem or pathway that their identifiers have in BiGG, VMH, KEGG or MetaCyc, so a group may be only a fragment of its pathway.

- dTDPglucose → H2O + dTDP-4-oxo-6-deoxy-D-glucose in the cytosol. dTDPglucose 4,6-hydro-lyase (EC 4.2.1.46), encoded by 1590_._594_._peg_._2895.
- H2O + Inositol 3-phosphate → Phosphate + L-Inositol in the cytosol. 1D-myo-Inositol 3-phosphate phosphohydrolase (EC 3.1.3.25), encoded by 1590_._594_._peg_._1360.
- NAD + L-Inositol ⇌ NADH + H+ + 2-Inosose in the cytosol. myo-Inositol:NAD+ 2-oxidoreductase (EC 1.1.1.18), encoded by 1590_._594_._peg_._791.
- ATP + Streptomycin ⇌ ADP + Streptomycin 6-phosphate in the cytosol. ATP:streptomycin 6-phosphotransferase (EC 2.7.1.72), encoded by 1590_._594_._peg_._2059 or 1590_._594_._peg_._3166.
- ATP + D-Glucose ⇌ ADP + H+ + D-glucose-6-phosphate in the cytosol. ATP:D-glucose 6-phosphotransferase (EC 2.7.1.1, 2.7.1.2), encoded by 1590_._594_._peg_._125.

Genes: 1590_._594_._peg_._2895, 1590_._594_._peg_._791, 1590_._594_._peg_._1360, 1590_._594_._peg_._2059, 1590_._594_._peg_._3166, 1590_._594_._peg_._125